Lactobacillus johnsonii strain UMNLJ113 (Tjmoutinho/Lactobacillus): Tyrosine metabolism
Organism: Lactobacillus johnsonii
4 reactions and 3 genes.
The model file names no subsystems; reactions are grouped by the subsystem or pathway that their identifiers have in BiGG, VMH, KEGG or MetaCyc, so a group may be only a fragment of its pathway.

1. L-tyrosine carboxy-lyase (tyramine-forming) (rxn00529_c), EC 4.1.1.25, 4.1.1.28
   H+ + L-Tyrosine => CO2 + Tyramine  (cytosol)
   Genes: 33959_._348_._peg_._370

2. 3,4-Dihydroxy-L-phenylalanine carboxy-lyase (rxn01499_c), EC 4.1.1.25, 4.1.1.28
   H+ + L-Dopa <=> CO2 + Dopamine  (cytosol)
   Genes: 33959_._348_._peg_._370

3. 4-Hydroxyphenylpyruvate:oxygen oxidoreductase (decarboxylating) (rxn00033_c), EC 1.2.3.13
   O2 + 2 p-hydroxyphenylpyruvate <=> 2 CO2 + 2 4-Hydroxyphenylacetate  (cytosol)
   Genes: 33959_._348_._peg_._1596

4. 3,4-Dihydroxyphenylethyleneglycol:NAD+ oxidoreductase (rxn03333_c), EC 1.1.1.1
   NAD + 3,4-Dihydroxyphenylethyleneglycol <=> NADH + H+ + 3,4-Dihydroxymandelaldehyde  (cytosol)
   Genes: 33959_._348_._peg_._711